One subsystem of KBase model GCF_000195295.1, a genome-scale metabolic model of Desulfobacca acetoxidans DSM 11109: 8 reactions and 24 genes.
The model file names no subsystems; reactions are grouped by the subsystem or pathway that their identifiers have in BiGG, VMH, KEGG or MetaCyc, so a group may be only a fragment of its pathway.

1. Cadmium-translocating P-type ATPase, EC 3.6.3.3, 3.6.3.46, 3.A.3.-.-
   H2O [cytosol] + ATP [cytosol] + Cd2+ [cytosol] -> ADP [cytosol] + Phosphate [cytosol] + H+ [cytosol] + Cd2+ [extracellular space]
   Genes: DESAC_RS03175 and DESAC_RS05690 and DESAC_RS05865 and DESAC_RS04865 and DESAC_RS04840 and DESAC_RS14215

2. iron (II) transport via ABC system
   H2O [cytosol] + ATP [cytosol] + Fe2+ [extracellular space] -> ADP [cytosol] + Phosphate [cytosol] + H+ [cytosol] + Fe2+ [cytosol]
   Genes: DESAC_RS04870 and DESAC_RS05540 and DESAC_RS01640

3. phosphate-transporting ATPase, EC 3.6.3.27, 3.A.1.7.-, 7.3.2.1
   H2O [cytosol] + ATP [cytosol] + Phosphate [extracellular space] <-> ADP [cytosol] + 2 Phosphate [cytosol] + H+ [cytosol]
   Genes: DESAC_RS13135 and DESAC_RS13085 and DESAC_RS13100 and DESAC_RS13095 and DESAC_RS13090 and DESAC_RS02855 and DESAC_RS13125 and DESAC_RS13140 and DESAC_RS02840 and DESAC_RS13105 and DESAC_RS02850 and DESAC_RS02845 and DESAC_RS13130

4. zinc transport via ABC system, EC 3.A.1.15.-, 7.2.2.s
   H2O [cytosol] + ATP [cytosol] + Zn2+ [extracellular space] -> ADP [cytosol] + Phosphate [cytosol] + Zn2+ [cytosol] + H+ [cytosol]
   Genes: DESAC_RS00715

5. K(+)-importing ATPase, EC 3.6.3.10, 3.6.3.12, 7.2.2.d
   H2O [cytosol] + ATP [cytosol] + K+ [extracellular space] -> ADP [cytosol] + Phosphate [cytosol] + H+ [cytosol] + K+ [cytosol]
   Genes: DESAC_RS15470

6. ATP phosphohydrolase (ferric-ion-transporting), EC 3.6.3.30, 7.2.2.e
   H2O [cytosol] + ATP [cytosol] + fe3 [extracellular space] -> ADP [cytosol] + Phosphate [cytosol] + H+ [cytosol] + fe3 [cytosol]

7. Mercury (Hg+2) ABC transporter
   H2O [cytosol] + ATP [cytosol] + Hg2+ [cytosol] -> ADP [cytosol] + Phosphate [cytosol] + H+ [cytosol] + Hg2+ [extracellular space]
   Genes: DESAC_RS03175 and DESAC_RS05865 and DESAC_RS05690 and DESAC_RS04865 and DESAC_RS04840 and DESAC_RS14215

8. Hydrogen sulfide oxidation
   Sulfate + H+ -> 2 O2 + H2S  (cytosol)

Subsystem: Inorganic Ion Transport and Metabolism